AGORA2 Campylobacter jejuni subsp jejuni 140 16: Tetrahydrobiopterin metabolism
Organism: Campylobacter jejuni subsp jejuni 140 16
3 reactions and 3 genes.

- 6,7-dihydrobiopterin + H+ + NADH -> NAD+ + 5,6,7,8-tetrahydrobiopterin in the cytosol. 6, 7-Dihydropteridine Reductase (EC 1.5.1.34), encoded by CJE4_RS05915 or CJE4_RS05920.
- GTP + H2O -> 7,8-dihydroneopterin 3-triphosphate(4-) + Formate + H+ in the cytosol. GTP Cyclohydrolase I (EC 3.5.4.16), encoded by 889215.3.366_1.peg.
- 6,7-dihydrobiopterin + H+ + NADPH -> NADP+ + 5,6,7,8-tetrahydrobiopterin in the cytosol. NADPH:6, 7-Dihydropteridine Oxidoreductase Ec:1.5.1.34, encoded by CJE4_RS05915 or CJE4_RS05920.